One subsystem of Putida (Unsaif/metabolic_modelling_advancements), a genome-scale metabolic model of Pseudomonas putida KT2440: 7 reactions and 3 genes.
The model file names no subsystems; reactions are grouped by the subsystem or pathway that their identifiers have in BiGG, VMH, KEGG or MetaCyc, so a group may be only a fragment of its pathway.

1. Aldehyde dehydrogenase  propanal  NAD
   H2O + NAD+ + Propanal => 2 H+ + NADH + Propionate (n-C3:0)  (cytosol)
   Genes: NP_745782.1

2. Aldehyde dehydrogenase  aminoacetaldehyde  NAD
   H2O + NAD+ + Aminoacetaldehyde => Glycine + H+ + NADH  (cytosol)
   Genes: NP_745782.1

3. Aldehyde dehydrogenase  hexanal  NAD, EC 1.2.1.3, 1.2.1.36, 1.2.1.48
   H2O + NAD+ + Hexanal => 2 H+ + Hexanoate (n-C6:0) + NADH  (cytosol)
   Genes: NP_745782.1

4. Galactarate dehydratase, EC 4.2.1.42
   D Galactarate => H2O + 5 Dehydro 4 deoxy D glucarate  (cytosol)
   Genes: NP_745737.1

5. 5 dehydro 4 deoxyglucarate aldolase, EC 4.1.2.20
   5 Dehydro 4 deoxy D glucarate => Pyruvate + 2 Hydroxy 3 oxopropanoate  (cytosol)

6. 2 hydroxy 3 oxopropionate reductase  NAD, EC 1.1.1, 1.1.1.60
   (R)-Glycerate + NAD+ <=> H+ + NADH + 2 Hydroxy 3 oxopropanoate  (cytosol)

7. Glucarate dehydratase, EC 4.2.1.40
   D-Glucarate => H2O + 5 Dehydro 4 deoxy D glucarate  (cytosol)
   Genes: NP_746863.1

Genes: NP_745782.1, NP_745737.1, NP_746863.1

Subsystem: Carbohydrates and related molecules